Fructose and mannose metabolism in Delftia acidovorans SPH-1
Subsystem of AGORA 1.03 Delftia acidovorans SPH-1, a genome-scale metabolic model of Delftia acidovorans SPH-1. It holds 9 reactions and 11 genes.

- D-Fructose 1-phosphate <=> Dihydroxyacetone phosphate + D-Glyceraldehyde in the cytosol. D-Fructose 1-Phosphate D-Glyceraldehyde-3-Phosphate-Lyase (EC 4.1.2.13), encoded by g.1274.peg.6067.
- ATP + L-fucose => ADP + L-Fucose 1-phosphate + H+ in the cytosol. Fucokinase (EC 2.7.1.52), encoded by g.1274.peg.1346.
- D-Mannitol 1-phosphate + NAD+ <=> D-Fructose 6-phosphate + H+ + NADH in the cytosol. mannitol-1-phosphate 5-dehydrogenase (EC 1.1.1.17), no gene assigned.
- D-Mannose 6-phosphate <=> D-Fructose 6-phosphate in the cytosol. Mannose-6-Phosphate Isomerase (EC 5.3.1.8), encoded by g.1274.peg.6010 or g.1274.peg.3962.
- D-Mannitol + NAD+ <=> D-Fructose + H+ + NADH in the cytosol. D-mannitol dehydrogenase, encoded by g.1274.peg.5357.
- ATP + D-Fructose => ADP + D-Fructose 6-phosphate + H+ in the cytosol. Hexokinase (D-Fructose:ATP) (EC 2.7.1.1, 2.7.1.4), encoded by g.1274.peg.5560 or g.1274.peg.2418.
- D-glucose <=> D-Fructose in the cytosol. xylose isomerase (EC 5.3.1.5), encoded by g.1274.peg.5401 or g.1274.peg.5510.
- D-Mannose 1-phosphate <=> D-Mannose 6-phosphate in the cytosol. Phosphomannomutase (EC 5.4.2.8), encoded by g.1274.peg.3041.
- NAD+ + D-glucitol => D-Fructose + H+ + NADH in the cytosol. D-Sorbitol Dehydrogenase (D-Fructose Producing) (EC 1.1.1.14, 1.1.1.15), encoded by g.1274.peg.4133.

Genes: g.1274.peg.6067, g.1274.peg.1346, g.1274.peg.5560, g.1274.peg.2418, g.1274.peg.6010, g.1274.peg.3962, g.1274.peg.5357, g.1274.peg.3041, g.1274.peg.4133, g.1274.peg.5401, g.1274.peg.5510